Ascorbate and aldarate metabolism in Streptococcus pneumoniae SPNA45
Subsystem of Path2Models BMID000000142491, a genome-scale metabolic model of Streptococcus pneumoniae SPNA45. It holds 6 reactions and 11 genes.
The model assigns no subsystems; reactions are grouped by the KEGG pathway of their KEGG reaction, so a group may be only a fragment of its pathway. Arrows are two-way because the pipeline did not curate directions.

1. L-ribulose-5-phosphate 4-epimerase (MNXR4588_i), EC 5.1.3.4
   D-xylulose 5-phosphate(2-) ⇌ L-ribulose 5-phosphate(2-)  (intracellular)
   Genes: SPNA45_00188

2. L-ribulose-5-phosphate 3-epimerase (MNXR5347_i), EC 5.-.-.-, 5.1.3.1, 5.1.3.22
   L-xylulose 5-phosphate(2-) ⇌ L-ribulose 5-phosphate(2-)  (intracellular)
   Genes: SPNA45_00187

3. UDP-glucose:NAD+ 6-oxidoreductase (MNXR24865_i), EC 1.1.1.22
   H2O + UDP-D-glucose(2-) + 2 NAD(+) ⇌ 3 H(+) + 2 NADH(2-) + UDP-alpha-D-glucuronate(3-)  (intracellular)
   Genes: SPNA45_01687 or SPNA45_01890

4. R07671 (MNXR60472_i), EC 2.7.1.69
   ascorbate + Protein N(pi)-phospho-L-histidine ⇌ Protein histidine + L-ascorbate-6-phosphate  (intracellular)
   Genes: SPNA45_00078 or SPNA45_00079 or SPNA45_00183 or SPNA45_00184 or SPNA45_00185

5. R07677 (MNXR30752_i), EC 3.1.1.-
   H2O + L-ascorbate-6-phosphate ⇌ H(+) + 3-dehydro-L-gulonate 6-phosphate  (intracellular)
   Genes: SPNA45_00190

6. 3-dehydro-L-gulonate-6-phosphate carboxy-lyase (MNXR3177_i), EC 4.1.1.85
   H(+) + 3-dehydro-L-gulonate 6-phosphate ⇌ L-xylulose 5-phosphate(2-) + CO(2)  (intracellular)
   Genes: SPNA45_00186

Genes: SPNA45_00186, SPNA45_00188, SPNA45_00187, SPNA45_01687, SPNA45_01890, SPNA45_00078, SPNA45_00079, SPNA45_00183, SPNA45_00184, SPNA45_00185, SPNA45_00190